Mismatch repair - Wolbachia endosymbiont of Aedes aegypti
KEGG pathway weg03430
Organism: Wolbachia endosymbiont of Aedes aegypti (Prokaryotes > Bacteria > Alphaproteobacteria > Wolbachia)
Derived from the reference map by orthology, which does not show that the pathway is active here.
Class: Genetic Information Processing > Replication and repair

Genes
  mutS (L0Z57_00925): DNA mismatch repair protein MutS [K03555]
  mutL (L0Z57_06485): DNA mismatch repair endonuclease MutL [K03572]
  L0Z57_04765: UvrD-helicase domain-containing protein [K03657; EC 5.6.2.4]
  recJ (L0Z57_01535): single-stranded-DNA-specific exonuclease RecJ [K07462; EC 3.1.-.-]
  ssb (L0Z57_03850): single-stranded DNA-binding protein [K03111]
  dnaE (L0Z57_03870): DNA polymerase III subunit alpha [K02337; EC 2.7.7.7]
  dnaN (L0Z57_05310): DNA polymerase III subunit beta [K02338; EC 2.7.7.7]
  dnaX (L0Z57_05285): DNA polymerase III subunit gamma/tau [K02343; EC 2.7.7.7]
  holA (L0Z57_01825): DNA polymerase III subunit delta [K02340; EC 2.7.7.7]
  L0Z57_04045: DNA polymerase III subunit delta' [K02341; EC 2.7.7.7]
  dnaQ (L0Z57_00520): DNA polymerase III subunit epsilon [K02342; EC 2.7.7.7]
  ligA (L0Z57_03860): NAD-dependent DNA ligase LigA [K01972; EC 6.5.1.2]
